One subsystem of AGORA2 Escherichia coli DEC8B, a genome-scale metabolic model of Escherichia coli DEC8B, version 2.01: 5 reactions and 6 genes.

reaction | equation | compartment | EC | gene rule | PMID
6-phospho-3-hexuloisomerase | D-arabino-6-Phospho-hex-3-ulose ⇌ D-Fructose 6-phosphate | cytosol | 5.3.1.27 | ECDEC8B_RS04950 or WP_001149576.1 | -
alpha,beta-Dihydroxyethyl-TPP:formaldehyde glycolaldehydetransferase | alpha,beta-Dihydroxyethyl-ThDP + formaldehyde ⇌ glycerone + H+ + Thiamine diphosphate | cytosol | - | WP_000006806.1 | -
D-Xylulose-5-phosphate:formaldehyde glycolaldehydetransferase | formaldehyde + D-xylulose 5-phosphate(2-) ⇌ glycerone + Glyceraldehyde 3-phosphate | cytosol | - | WP_000006806.1 | -
formaldehyde dehydrogenase | hydroxymethylglutathione + NAD+ ⇌ S-formylglutathionate(1-) + H+ + NADH | cytosol | 1.1.1, 1.1.1.284 | ECDEC8B_RS23070 or WP_000842102.1 | -
S-(hydroxymethyl)glutathione:NADP+ oxidoreductase | S-(hydroxymethyl)glutathione(1-) + NADP+ ⇌ S-formylglutathionate(1-) + H+ + NADPH | cytosol | 1.1.1.284 | WP_000646150.1 or (WP_000842102.1 or ECDEC8B_RS23070) | -

Genes: ECDEC8B_RS04950, WP_001149576.1, WP_000006806.1, ECDEC8B_RS23070, WP_000842102.1, WP_000646150.1

Subsystem: Methane metabolism